One subsystem of KBase model GCF_000447675.1, a genome-scale metabolic model of Treponema pedis str. T A4: 38 reactions and 28 genes.
The model file names no subsystems; reactions are grouped by the subsystem or pathway that their identifiers have in BiGG, VMH, KEGG or MetaCyc, so a group may be only a fragment of its pathway.

- ATP + CMP + H+ ⇌ ADP + CDP in the cytosol. ATP:CMP phosphotransferase (EC 2.7.4.14, 2.7.4.25), encoded by cmk [TPE_RS07705]. KEGG R00512.
- CDP + trdrd → H2O + dCDP + trdox in the cytosol. 2'-Deoxycytidine diphosphate:oxidized-thioredoxin 2'-oxidoreductase (EC 1.17.4.1), encoded by TPE_RS02710 or TPE_RS02290. KEGG R02024.
- ATP + H+ + dCMP ⇌ ADP + dCDP in the cytosol. ATP:dCMP phosphotransferase (EC 2.7.4.14, 2.7.4.25), encoded by cmk [TPE_RS07705]. KEGG R01665.
- NADPH + H+ + trdox ⇌ NADP + trdrd in the cytosol. NADPH:oxidized-thioredoxin oxidoreductase (EC 1.6.4.5, 1.8.1.9), encoded by trxB [TPE_RS05705]. KEGG R02016.
- CTP + trdrd → H2O + dCTP + trdox in the cytosol. 2'-Deoxyuridine 5'-triphosphate:oxydized-thioredoxin 2'-oxidoreductase (EC 1.17.4.2), encoded by TPE_RS09765. KEGG R02022.
- UTP + trdrd → H2O + dUTP + trdox in the cytosol. 2'-Deoxyuridine 5'-triphosphate:oxydized-thioredoxin 2'-oxidoreductase (EC 1.17.4.2), encoded by TPE_RS09765. KEGG R02023.
- H2O + dUTP → PPi + 2 H+ + dUMP in the cytosol. dUTP nucleotidohydrolase (EC 3.6.1.19, 3.6.1.23), encoded by dut [TPE_RS05140]. KEGG R02100.
- H2O + dUMP → Phosphate + Deoxyuridine in the cytosol. 2'-Deoxyuridine 5'-monophosphate phosphohydrolase (EC 3.1.3.5), encoded by TPE_RS01830. KEGG R02102.
- Phosphate + Deoxyuridine ⇌ Uracil + deoxyribose-1-phosphate in the cytosol. deoxyuridine:orthophosphate 2-deoxy-D-ribosyltransferase (EC 2.4.2.1, 2.4.2.23, 2.4.2.3), encoded by deoD [TPE_RS13045] or TPE_RS08165. KEGG R02484.
- Uracil + ribose-5-phosphate → H2O + Pseudouridine 5'-phosphate in the cytosol. uracil hydro-lyase (adding D-ribose 5-phosphate;pseudouridine-5'-phosphate-forming) (EC 3.2.-.-, 4.2.1.70), encoded by (truA [TPE_RS05015] and truB [TPE_RS11555]) or (TPE_RS07730 and TPE_RS11445 and TPE_RS05525 and TPE_RS00160 and TPE_RS05610). KEGG R01055.
- Uracil + PRPP → PPi + H+ + UMP in the cytosol. UMP:diphosphate phospho-alpha-D-ribosyltransferase (EC 2.4.2.9), encoded by TPE_RS08795. KEGG R00966.
- H2O + UMP → Phosphate + Uridine in the cytosol. Uridine 5'-monophosphate phosphohydrolase (EC 3.1.3.5), encoded by TPE_RS01830. KEGG R00963.
- Phosphate + Uridine ⇌ Uracil + Ribose 1-phosphate in the cytosol. Uridine:phosphate alpha-D-ribosyltransferase (EC 2.4.2.2, 2.4.2.3), encoded by TPE_RS08165 or TPE_RS06155. KEGG R01876.
- Phosphate + Cytidine ⇌ Cytosine + Ribose 1-phosphate in the cytosol. Cytidine:orthophosphate alpha-D-ribosyltransferase (EC 2.4.2.2), encoded by TPE_RS08165. KEGG R02296.
- GTP + Uridine ⇌ GDP + H+ + UMP in the cytosol. GTP:uridine 5'-phosphotransferase (EC 2.7.1.48), encoded by TPE_RS10960. KEGG R00968.
- ATP + Uridine ⇌ ADP + H+ + UMP in the cytosol. ATP:uridine 5'-phosphotransferase (EC 2.7.1.48), encoded by TPE_RS10960. KEGG R00964.
- ITP + Uridine ⇌ H+ + IDP + UMP in the cytosol. ITP:uridine 5'-phosphotransferase (EC 2.7.1.48), encoded by TPE_RS10960. KEGG R00970.
- ITP + Cytidine ⇌ CMP + H+ + IDP in the cytosol. ITP:cytidine 5'-phosphotransferase (EC 2.7.1.48), encoded by cmk [TPE_RS07705]. KEGG R00962.
- 5-10-Methylenetetrahydrofolate + dUMP → dTMP + Dihydrofolate in the cytosol. 5,10-Methylenetetrahydrofolate:dUMP C-methyltransferase (EC 2.1.1.45), no gene assigned. KEGG R02101.
- H2O + dTMP → Phosphate + Thymidine in the cytosol. Thymidylate 5'-phosphohydrolase (EC 3.1.3.35, 3.1.3.5), encoded by TPE_RS01830. KEGG R01569.
- ATP + H+ + dTMP ⇌ ADP + dTDP in the cytosol. ATP:dTMP phosphotransferase (EC 2.7.4.12, 2.7.4.13, 2.7.4.9), encoded by tmk [TPE_RS01575]. KEGG R02094.
- UDP + trdrd → H2O + dUDP + trdox in the cytosol. 2'-Deoxyuridine 5'-diphosphate:oxidized-thioredoxin 2'-oxidoreductase (EC 1.17.4.1), encoded by TPE_RS02710 or TPE_RS02290. KEGG R02018.
- H2O + dCMP → Phosphate + Deoxycytidine in the cytosol. 2'-Deoxycytidine 5'-monophosphate phosphohydrolase (EC 3.1.3.-, 3.1.3.5), encoded by TPE_RS01830. KEGG R01664.
- H2O + H+ + Deoxycytidine → NH3 + Deoxyuridine in the cytosol. Deoxycytidine aminohydrolase (EC 3.5.4.14, 3.5.4.5), encoded by TPE_RS10405. KEGG R02485.
- H2O + H+ + dCMP → NH3 + dUMP in the cytosol. dCMP aminohydrolase (EC 3.5.4.12), encoded by TPE_RS09835. KEGG R01663.
- PRPP + Orotate → PPi + H+ + Orotidylic acid in the cytosol. Orotidine-5'-phosphate:diphosphate phospho-alpha-D-ribosyl-transferase (EC 2.4.2.10), encoded by TPE_RS10080. KEGG R01870.
- H+ + Orotidylic acid → CO2 + UMP in the cytosol. orotidine-5'-phosphate carboxy-lyase (UMP-forming) (EC 4.1.1.23), encoded by pyrF [TPE_RS09440]. KEGG R00965.
- H2O + S-Dihydroorotate ⇌ H+ + N-Carbamoyl-L-aspartate in the cytosol. (S)-Dihydroorotate amidohydrolase (EC 3.5.2.3), encoded by TPE_RS01710. KEGG R01993.
- H2O + 2',3'-Cyclic CMP → H+ + 3'-CMP in the cytosol. 2',3'-Cyclic CMP 3'-nucleotidohydrolase (EC 3.1.4.16), encoded by TPE_RS03125. KEGG R03929.
- H2O + CMP → Phosphate + Cytidine in the cytosol. Cytidine-5'-monophosphate phosphohydrolase (EC 3.1.3.5, 3.1.3.91), encoded by TPE_RS01830. KEGG R00511.
- GTP + Cytidine ⇌ GDP + CMP + H+ in the cytosol. GTP:cytidine 5'-phosphotransferase (EC 2.7.1.-, 2.7.1.48), encoded by TPE_RS10960. KEGG R00517.
- ATP + Cytidine ⇌ ADP + CMP + H+ in the cytosol. ATP:cytidine 5'-phosphotransferase (EC 2.7.1.-, 2.7.1.213, 2.7.1.48), encoded by TPE_RS10960. KEGG R00513.
- UTP + Cytidine ⇌ UDP + CMP + H+ in the cytosol. UTP:cytidine 5'-phosphotransferase (EC 2.7.1.48), encoded by TPE_RS10960. KEGG R00516.
- H2O + H+ + Cytidine → NH3 + Uridine in the cytosol. Cytidine aminohydrolase (EC 3.5.4.5), encoded by TPE_RS10405. KEGG R01878.
- H2O + 2',3'-Cyclic UMP → H+ + 3'-UMP in the cytosol. 2',3'-Cyclic UMP 3'-nucleotidohydrolase (EC 3.1.4.16), encoded by TPE_RS03125. KEGG R03538.
- H2O + ATP + L-Glutamine + UTP → ADP + Phosphate + L-Glutamate + CTP + 2 H+ in the cytosol. UTP:L-glutamine amido-ligase (ADP-forming) (EC 6.3.4.2), encoded by TPE_RS01245. KEGG R00573.
- ATP + NH3 + UTP ⇌ ADP + Phosphate + CTP + 2 H+ in the cytosol. UTP:ammonia ligase(ADP-forming) (EC 6.3.4.2), encoded by TPE_RS01245. KEGG R00571.
- L-Aspartate + Carbamoylphosphate → Phosphate + H+ + N-Carbamoyl-L-aspartate in the cytosol. Carbamoyl-phosphate:L-aspartate carbamoyltransferase (EC 2.1.3.2), encoded by TPE_RS03780 or TPE_RS03780. KEGG R01397.

Subsystem: Pyrimidine metabolism